One subsystem of SRR9220484.asm1 (Gibbons-Lab/2021_microbiome_course_data), a genome-scale metabolic model of an organism or community that the file does not name: 406 reactions and 334 genes (part 3 of 3).
The model file names no subsystems; reactions are grouped by the subsystem or pathway that their identifiers have in BiGG, VMH, KEGG or MetaCyc, so a group may be only a fragment of its pathway.

268. Pantothenate sodium symporter (periplasm)
   Sodium [periplasm] + (R)-Pantothenate [periplasm] => Sodium [cytosol] + (R)-Pantothenate [cytosol]
   Genes: k141_7_14

269. H+/Propionate symporter (periplasm)
   H+ [periplasm] + Propionate (n-C3:0) [periplasm] => H+ [cytosol] + Propionate (n-C3:0) [cytosol]
   Genes: k141_113_71

270. Na+/Propionate symporter (periplasm)
   Sodium [periplasm] + Propionate (n-C3:0) [periplasm] => Sodium [cytosol] + Propionate (n-C3:0) [cytosol]
   Genes: k141_113_71 or k141_28_29

271. 3-phenylpropionate transport via proton symport, reversible (periplasm)
   H+ [periplasm] + Phenylpropanoate [periplasm] => H+ [cytosol] + Phenylpropanoate [cytosol]
   Genes: k141_104_260

272. L-Prolinylglycine (Pro-Gly) transport via ABC system (periplasm)
   ATP [cytosol] + H2O [cytosol] + L-Prolinylglycine [periplasm] => ADP [cytosol] + H+ [cytosol] + Phosphate [cytosol] + L-Prolinylglycine [cytosol]
   Genes: k141_133_51 and k141_133_52 and k141_133_53 and k141_133_54 and k141_133_55

273. L-proline transport via ABC system (periplasm)
   ATP [cytosol] + H2O [cytosol] + L-Proline [periplasm] => ADP [cytosol] + H+ [cytosol] + Phosphate [cytosol] + L-Proline [cytosol]
   Genes: k141_30_23 or (k141_128_74 and k141_128_75) or (k141_30_23 and k141_30_24 and k141_30_25) or (k141_56_117 and k141_56_118 and k141_56_119 and k141_70_76) or (k141_7_1 and k141_7_2 and k141_7_3 and k141_7_4)

274. L-proline reversible transport via proton symport (periplasm)
   H+ [periplasm] + L-Proline [periplasm] => H+ [cytosol] + L-Proline [cytosol]
   Genes: k141_113_32 or k141_145_102

275. Na+/Proline-L symporter (periplasm)
   Sodium [periplasm] + L-Proline [periplasm] => Sodium [cytosol] + L-Proline [cytosol]
   Genes: k141_28_29

276. Pseudouridine transport via permease
   Pseudouridine [periplasm] => Pseudouridine [cytosol]
   Genes: k141_128_115

277. Putrescine transport via ABC system (periplasm), EC 3.6.3.31
   ATP [cytosol] + H2O [cytosol] + Putrescine [periplasm] => ADP [cytosol] + H+ [cytosol] + Phosphate [cytosol] + Putrescine [cytosol]
   Genes: k141_155_33 or (k141_137_76 and k141_74_76) or (k141_155_32 and k141_155_33) or (k141_155_32 and k141_155_33 and k141_155_35) or (k141_137_73 and k141_137_74 and k141_137_75 and k141_137_76) or (k141_155_32 and k141_155_33 and k141_155_34 and k141_155_35) or (k141_74_75 and k141_74_76 and k141_74_77 and k141_74_78)

278. Putrescine/ornithine antiporter (periplasm)
   Ornithine [cytosol] + Putrescine [periplasm] <=> Ornithine [periplasm] + Putrescine [cytosol]
   Genes: k141_107_112

279. Arginine/ornithine antiporter (periplasm)
   L-Arginine [periplasm] + Ornithine [cytosol] <=> L-Arginine [cytosol] + Ornithine [periplasm]
   Genes: k141_47_111

280. Arginine/agmatine antiport (periplasm)
   Agmatine [cytosol] + L-Arginine [periplasm] <=> Agmatine [periplasm] + L-Arginine [cytosol]
   Genes: k141_113_27

281. L-arginine transport out via proton antiport (cytoplasm to periplasm)
   L-Arginine [cytosol] + H+ [periplasm] => L-Arginine [periplasm] + H+ [cytosol]
   Genes: k141_53_84

282. L-arginine transport via ABC system (periplasm), EC 3.6.3.21
   L-Arginine [periplasm] + ATP [cytosol] + H2O [cytosol] => ADP [cytosol] + L-Arginine [cytosol] + H+ [cytosol] + Phosphate [cytosol]
   Genes: (k141_27_15 and k141_7_1) or (k141_104_54 and k141_104_55 and k141_104_56) or (k141_104_54 and k141_104_55 and k141_104_56 and k141_104_58) or (k141_74_68 and k141_74_69 and k141_74_70 and k141_74_71) or (k141_7_1 and k141_7_2 and k141_7_3 and k141_7_4) or (k141_74_68 and k141_74_69 and k141_74_70 and k141_74_71 and k141_74_72)

283. L lysine transport in via proton symport  periplasm
   L-Arginine [periplasm] + H+ [periplasm] => L-Arginine [cytosol] + H+ [cytosol]
   Genes: k141_128_107

284. Ornithine transport via ABC system (periplasm), EC 3.6.3.21
   ATP [cytosol] + H2O [cytosol] + Ornithine [periplasm] => ADP [cytosol] + H+ [cytosol] + Ornithine [cytosol] + Phosphate [cytosol]
   Genes: (k141_104_54 and k141_104_55 and k141_104_56) or (k141_104_54 and k141_104_55 and k141_104_56 and k141_104_58) or (k141_104_54 and k141_104_55 and k141_104_56 and k141_74_72)

285. Putrescine transport in via proton symport
   H+ [periplasm] + Putrescine [periplasm] => H+ [cytosol] + Putrescine [cytosol]
   Genes: k141_107_112 or k141_109_41 or k141_27_114

286. Pyridoxamine import
   Pyridoxamine [periplasm] => Pyridoxamine [cytosol]

287. Pyridoxine import
   Pyridoxine [periplasm] => Pyridoxine [cytosol]

288. Pyridoxal import
   Pyridoxal [periplasm] => Pyridoxal [cytosol]

289. Pyruvate reversible transport via proton symport (periplasm)
   H+ [periplasm] + Pyruvate [periplasm] => H+ [cytosol] + Pyruvate [cytosol]
   Genes: k141_113_71

290. Pyruvate transport via sodium symport
   Sodium [periplasm] + Pyruvate [periplasm] => Sodium [cytosol] + Pyruvate [cytosol]
   Genes: k141_113_71

291. P methyltoluene passive diffusion
   P-methyltoluene [periplasm] => P-methyltoluene [cytosol]

292. Quinateproton symport transport
   H+ [periplasm] + Quinate [periplasm] => H+ [cytosol] + Quinate [cytosol]
   Genes: k141_47_137

293. D-ribose transport via ABC system (periplasm), EC 3.6.3.17
   ATP [cytosol] + H2O [cytosol] + D-Ribose [periplasm] => ADP [cytosol] + H+ [cytosol] + Phosphate [cytosol] + D-Ribose [cytosol]
   Genes: k141_128_100 or (k141_128_100 and k141_75_89 and k141_75_90) or (k141_142_6 and k141_75_89 and k141_75_90) or (k141_72_90 and k141_72_91 and k141_72_92) or (k141_72_90 and k141_72_92 and k141_72_93) or (k141_75_87 and k141_75_88 and k141_75_89) or (k141_72_90 and k141_72_91 and k141_72_92 and k141_72_93) or (k141_75_87 and k141_75_88 and k141_75_89 and k141_75_90)

294. L-rhamnose transport via proton symport (periplasm)
   H+ [periplasm] + L-Rhamnose [periplasm] => H+ [cytosol] + L-Rhamnose [cytosol]
   Genes: k141_115_59

295. Salmochelin S4 transport via ABC system periplasm
   ATP [cytosol] + H2O [cytosol] + Salmochelin-S4 [cytosol] => ADP [cytosol] + H+ [cytosol] + Phosphate [cytosol] + Salmochelin-S4 [periplasm]
   Genes: k141_145_51 or k141_74_20

296. Salmochelin SX facilitated transport periplasm
   Salmochelin-SX [periplasm] <=> Salmochelin-SX [cytosol]

297. Shikimate transport in via proton symport (periplasm)
   H+ [periplasm] + Shikimate [periplasm] => H+ [cytosol] + Shikimate [cytosol]
   Genes: k141_27_69 or k141_47_137

298. Sulfite transport via ABC system (periplasm)
   ATP [cytosol] + H2O [cytosol] + Sulfite [periplasm] => ADP [cytosol] + H+ [cytosol] + Phosphate [cytosol] + Sulfite [cytosol]
   Genes: k141_104_148 and k141_104_149 and k141_104_150 and k141_115_69

299. Sulfate transport via sodium symport
   Sodium [periplasm] + Sulfate [periplasm] => Sodium [cytosol] + Sulfate [cytosol]
   Genes: k141_104_40

300. Sulfoacetate transport via ABC system (periplasm)
   ATP [cytosol] + H2O [cytosol] + Sulfoacetate [periplasm] => ADP [cytosol] + H+ [cytosol] + Phosphate [cytosol] + Sulfoacetate [cytosol]
   Genes: k141_28_92 or k141_70_113 or (k141_28_92 and k141_28_95) or (k141_28_94 and k141_70_113) or (k141_28_92 and k141_28_94 and k141_28_95) or (k141_70_112 and k141_70_113 and k141_70_114)

301. D-tartrate transport via proton symport (3 H) (periplasm)
   3 H+ [periplasm] + D-tartrate [periplasm] => 3 H+ [cytosol] + D-tartrate [cytosol]
   Genes: k141_113_18

302. Taurine transport via ABC system (periplasm), EC 3.6.3.36
   ATP [cytosol] + H2O [cytosol] + Taurine [periplasm] => ADP [cytosol] + H+ [cytosol] + Phosphate [cytosol] + Taurine [cytosol]
   Genes: k141_70_113 or (k141_28_94 and k141_70_113) or (k141_28_92 and k141_28_94 and k141_28_95) or (k141_70_112 and k141_70_113 and k141_70_114)

303. Thiocyanate transport via diffusion  periplasm to periplasm
   Thiocyanate [periplasm] <=> Thiocyanate [cytosol]
   Genes: none (spontaneous)

304. Thymidine transport in via proton symport (periplasm)
   H+ [periplasm] + Thymidine [periplasm] => H+ [cytosol] + Thymidine [cytosol]
   Genes: k141_104_126 or k141_131_4

305. Thiamine transport via ABC system (periplasm)
   ATP [cytosol] + H2O [cytosol] + Thiamin [periplasm] => ADP [cytosol] + H+ [cytosol] + Phosphate [cytosol] + Thiamin [cytosol]
   Genes: k141_35_70 and k141_35_71 and k141_35_72

306. Thymine transport out via proton antiport  periplasm
   H+ [periplasm] + Thymine [periplasm] => H+ [cytosol] + Thymine [cytosol]
   Genes: k141_121_14

307. Trinitrotoluene transport via diffusion  periplasm to cytosol  irreversible
   2 4 6 Trinitrotoluene [periplasm] => 2 4 6 Trinitrotoluene [cytosol]

308. Toluene transport via diffusion
   Toluene [periplasm] => Toluene [cytosol]

309. Tetracycline transport
   H+ [periplasm] + Tetracycline [periplasm] => H+ [cytosol] + Tetracycline [cytosol]

310. Uric acid transporter
   H+ [periplasm] + Urate [periplasm] => H+ [cytosol] + Urate [cytosol]
   Genes: k141_53_51

311. Uracil transport in via proton symport (periplasm)
   H+ [periplasm] + Uracil [periplasm] => H+ [cytosol] + Uracil [cytosol]
   Genes: k141_104_216 or k141_28_39 or k141_53_51 or k141_64_19

312. Urea transport via facilitate diffusion (periplasm)
   Urea [periplasm] <=> Urea [cytosol]
   Genes: k141_115_79

313. Uridine transport in via proton symport (periplasm)
   H+ [periplasm] + Uridine [periplasm] => H+ [cytosol] + Uridine [cytosol]
   Genes: k141_104_126 or k141_131_4

314. Xanthine transport in via proton symport (periplasm)
   H+ [periplasm] + Xanthine [periplasm] => H+ [cytosol] + Xanthine [cytosol]
   Genes: k141_104_216 or k141_53_46 or k141_53_51 or k141_64_19

315. Xanthosine transport via proton symport (periplasm)
   H+ [periplasm] + Xanthosine [periplasm] => H+ [cytosol] + Xanthosine [cytosol]
   Genes: k141_104_132

316. L-xylulose transport in via proton symport (periplasm)
   H+ [periplasm] + L-Xylulose [periplasm] => H+ [cytosol] + L-Xylulose [cytosol]
   Genes: k141_133_16 and k141_133_17 and k141_133_18

317. D-xylose transport via ABC system (periplasm)
   ATP [cytosol] + H2O [cytosol] + D-Xylose [periplasm] => ADP [cytosol] + H+ [cytosol] + Phosphate [cytosol] + D-Xylose [cytosol]
   Genes: k141_133_28 and k141_133_29 and k141_133_30

318. D-xylose transport in via proton symport (periplasm)
   H+ [periplasm] + D-Xylose [periplasm] => H+ [cytosol] + D-Xylose [cytosol]
   Genes: k141_113_107 or k141_64_16

319. 4-hydroxybenzoate transport out via antiporter
   4-Hydroxybenzoate [cytosol] + H+ [periplasm] => 4-Hydroxybenzoate [periplasm] + H+ [cytosol]
   Genes: k141_7_29 and k141_7_30

320. UHBZ1t LPAREN pp RPAREN
   4-Hydroxybenzoate [periplasm] + H+ [periplasm] => 4-Hydroxybenzoate [cytosol] + H+ [cytosol]
   Genes: k141_128_90

321. Autoinducer-2 ABC transporter
   ATP [cytosol] + H2O [cytosol] + (2R,4S)-2-methyl-2,3,3,4-tetrahydroxytetrahydrofuran [periplasm] => ADP [cytosol] + H+ [cytosol] + (2R,4S)-2-methyl-2,3,3,4-tetrahydroxytetrahydrofuran [cytosol] + Phosphate [cytosol]
   Genes: k141_47_170 and k141_47_171 and k141_47_172 and k141_47_173

322. Quorum signal AI-2 exporter
   (2R,4S)-2-methyl-2,3,3,4-tetrahydroxytetrahydrofuran [cytosol] => (2R,4S)-2-methyl-2,3,3,4-tetrahydroxytetrahydrofuran [periplasm]
   Genes: k141_47_115

323. L-alanine transport via ABC system (periplasm)
   L-Alanine [periplasm] + ATP [cytosol] + H2O [cytosol] => ADP [cytosol] + L-Alanine [cytosol] + H+ [cytosol] + Phosphate [cytosol]
   Genes: (k141_56_117 and k141_56_118 and k141_56_119 and k141_70_76) or (k141_56_117 and k141_56_118 and k141_56_119 and k141_56_120 and k141_56_121) or (k141_56_117 and k141_56_118 and k141_56_119 and k141_56_120 and k141_56_123)

324. L-alanine export via facilited diffusion
   L-Alanine [cytosol] => L-Alanine [periplasm]
   Genes: k141_30_16

325. L-alanine transport in via proton symport (periplasm)
   L-Alanine [periplasm] + H+ [periplasm] => L-Alanine [cytosol] + H+ [cytosol]
   Genes: k141_113_10 or k141_72_72 or k141_88_31

326. L-alanine transport in via sodium symport (periplasm)
   L-Alanine [periplasm] + Sodium [periplasm] => L-Alanine [cytosol] + Sodium [cytosol]
   Genes: k141_35_129

327. L-arabinose transport via ABC system (periplasm), EC 3.6.3.17
   L-Arabinose [periplasm] + ATP [cytosol] + H2O [cytosol] => ADP [cytosol] + L-Arabinose [cytosol] + H+ [cytosol] + Phosphate [cytosol]
   Genes: k141_147_1 and k141_147_2 and k141_27_1

328. L-arabinose transport via proton antiport (periplasm)
   L-Arabinose [cytosol] + H+ [periplasm] => L-Arabinose [periplasm] + H+ [cytosol]
   Genes: k141_47_158

329. L-arabinose transport via proton symport (periplasm)
   L-Arabinose [periplasm] + H+ [periplasm] => L-Arabinose [cytosol] + H+ [cytosol]
   Genes: k141_30_181

330. Lysine/Cadaverine antiporter (periplasm)
   1,5-Diaminopentane [cytosol] + H+ [periplasm] + L-Lysine [periplasm] => 1,5-Diaminopentane [periplasm] + H+ [cytosol] + L-Lysine [cytosol]
   Genes: k141_113_8

331. L-lysine transport out via proton antiport (cytoplasm to periplasm)
   H+ [periplasm] + L-Lysine [cytosol] => H+ [cytosol] + L-Lysine [periplasm]
   Genes: k141_53_84 or k141_74_57

332. L-lysine transport via ABC system (periplasm), EC 3.6.3.21
   ATP [cytosol] + H2O [cytosol] + L-Lysine [periplasm] => ADP [cytosol] + H+ [cytosol] + L-Lysine [cytosol] + Phosphate [cytosol]
   Genes: (k141_27_15 and k141_7_1) or (k141_104_54 and k141_104_55 and k141_104_56) or (k141_104_54 and k141_104_55 and k141_104_56 and k141_104_58) or (k141_104_54 and k141_104_55 and k141_104_56 and k141_74_72) or (k141_104_56 and k141_104_58 and k141_74_71 and k141_7_1)

333. L-lysine transport in via proton symport (periplasm)
   H+ [periplasm] + L-Lysine [periplasm] => H+ [cytosol] + L-Lysine [cytosol]
   Genes: k141_128_107

334. Cadmium (Cd+2) transport out via proton antiport (periplasm)
   Cadmium [cytosol] + H+ [periplasm] + Potassium [periplasm] => Cadmium [periplasm] + H+ [cytosol] + Potassium [cytosol]
   Genes: k141_107_17 or k141_51_3 or (k141_107_17 and k141_115_66)

335. Ammonium transport out via K+ antiport (periplasm)
   Potassium [cytosol] + Ammonium [periplasm] => Potassium [periplasm] + Ammonium [cytosol]
   Genes: k141_145_48

336. Cobalt transport out via proton antiporter (periplasm)
   Co2+ [cytosol] + H+ [periplasm] + Potassium [periplasm] => Co2+ [periplasm] + H+ [cytosol] + Potassium [cytosol]
   Genes: k141_107_17 or k141_51_3 or (k141_107_17 and k141_115_66)

337. Iron(II) transport out via antiport (periplasm)
   Fe2+ [cytosol] + H+ [periplasm] + Potassium [periplasm] => Fe2+ [periplasm] + H+ [cytosol] + Potassium [cytosol]
   Genes: k141_107_17 or (k141_107_17 and k141_115_66)

338. Iron (II) transport via ABC system (GTP) (periplasm)
   Fe2+ [periplasm] + GTP [cytosol] + H2O [cytosol] => Fe2+ [cytosol] + GDP [cytosol] + H+ [cytosol] + Phosphate [cytosol]
   Genes: k141_56_66

339. H+/K+ gastric/non-gastric P-ATPase and ABC ATPase (periplasm), EC 3.6.3.10, 3.6.3.12
   ATP [cytosol] + H2O [cytosol] + Potassium [periplasm] => ADP [cytosol] + H+ [periplasm] + Potassium [cytosol] + Phosphate [cytosol]
   Genes: k141_107_117 and k141_107_118 and k141_107_119

340. Nickel transport out via antiport (periplasm)
   H+ [periplasm] + Potassium [periplasm] + Nickel [cytosol] => H+ [cytosol] + Potassium [cytosol] + Nickel [periplasm]
   Genes: k141_107_17 or k141_51_3 or (k141_107_17 and k141_115_66)

341. Zinc transport out via antiport (periplasm)
   H+ [periplasm] + Potassium [periplasm] + Zinc [cytosol] => H+ [cytosol] + Potassium [cytosol] + Zinc [periplasm]
   Genes: k141_107_17 or k141_51_3 or (k141_107_17 and k141_115_66)

342. Choline transport via ABC system (periplasm)
   ATP [cytosol] + Choline [periplasm] + H2O [cytosol] => ADP [cytosol] + Choline [cytosol] + H+ [cytosol] + Phosphate [cytosol]
   Genes: (k141_128_74 and k141_128_75) or (k141_30_23 and k141_30_24) or (k141_128_74 and k141_128_75 and k141_128_76) or (k141_128_74 and k141_128_75 and k141_128_76 and k141_128_77)

343. Choline transport via proton antiport (periplasm)
   Choline [cytosol] + H+ [periplasm] => Choline [periplasm] + H+ [cytosol]
   Genes: k141_111_14

344. Choline transport via proton symport (periplasm)
   Choline [periplasm] + H+ [periplasm] => Choline [cytosol] + H+ [cytosol]
   Genes: k141_147_100 or k141_70_62

345. Choline  sodium cotransport
   Choline [periplasm] + Sodium [periplasm] => Choline [cytosol] + Sodium [cytosol]
   Genes: k141_70_62

346. D-carnitine transport via ABC system (periplasm)
   ATP [cytosol] + D-Carnitine [periplasm] + H2O [cytosol] => ADP [cytosol] + D-Carnitine [cytosol] + H+ [cytosol] + Phosphate [cytosol]
   Genes: k141_30_23 and k141_30_24 and k141_30_25

347. L-carnitine/D-carnitine antiporter (periplasm)
   D-Carnitine [cytosol] + L-Carnitine [periplasm] => D-Carnitine [periplasm] + L-Carnitine [cytosol]
   Genes: k141_35_96

348. D-carnitine outward transport (H+ antiport)
   D-Carnitine [periplasm] + H+ [periplasm] => D-Carnitine [cytosol] + H+ [cytosol]
   Genes: k141_113_32

349. Chromate transport via ABC system (periplasm)
   ATP [cytosol] + Chromate [periplasm] + H2O [cytosol] => ADP [cytosol] + Chromate [cytosol] + H+ [cytosol] + Phosphate [cytosol]
   Genes: k141_104_148 and k141_104_149 and k141_104_150 and k141_115_69

350. Chromate transport out via proton antiport (cytoplasm to periplasm)
   Chromate [cytosol] + H+ [periplasm] => Chromate [periplasm] + H+ [cytosol]

351. L-cysteine export via ABC system (cytoplasm to periplasm), EC 3.6.3.21
   ATP [cytosol] + L-Cysteine [cytosol] + H2O [cytosol] => ADP [cytosol] + L-Cysteine [periplasm] + H+ [cytosol] + Phosphate [cytosol]
   Genes: k141_74_45 and k141_74_46

352. L-cysteine uptake via ABC system (periplasm), EC 3.6.3.21
   ATP [cytosol] + L-Cysteine [periplasm] + H2O [cytosol] => ADP [cytosol] + L-Cysteine [cytosol] + H+ [cytosol] + Phosphate [cytosol]
   Genes: k141_27_14 and k141_27_15 and k141_27_17

353. L-cysteine export via facilitated transport
   L-Cysteine [cytosol] => L-Cysteine [periplasm]
   Genes: k141_142_37 or k141_47_147

354. D-arabinose transport via ABC system (periplasm)
   D Arabinose [periplasm] + ATP [cytosol] + H2O [cytosol] => ADP [cytosol] + D Arabinose [cytosol] + H+ [cytosol] + Phosphate [cytosol]
   Genes: k141_147_1 and k141_147_2 and k141_27_1

355. D-arabinose transport via proton antiport (periplasm)
   D Arabinose [cytosol] + H+ [periplasm] => D Arabinose [periplasm] + H+ [cytosol]
   Genes: k141_47_158

356. D-arabinose transport via proton symport (periplasm)
   D Arabinose [periplasm] + H+ [periplasm] => D Arabinose [cytosol] + H+ [cytosol]
   Genes: k141_30_181

357. Formate transport via proton symport (uptake only, periplasm)
   Formate [periplasm] + H+ [periplasm] => Formate [cytosol] + H+ [cytosol]
   Genes: k141_104_211 or k141_104_94 or k141_74_30

358. Formate transport via diffusion (cytoplasm to periplasm)
   Formate [cytosol] => Formate [periplasm]
   Genes: k141_104_211 or k141_74_30

359. Oxalate:Formate antiporter (periplasm)
   Formate [cytosol] + Oxalate [periplasm] <=> Formate [periplasm] + Oxalate [cytosol]
   Genes: k141_133_49

360. Glycine betaine transport via ABC system (periplasm)
   ATP [cytosol] + Glycine betaine [periplasm] + H2O [cytosol] => ADP [cytosol] + Glycine betaine [cytosol] + H+ [cytosol] + Phosphate [cytosol]
   Genes: (k141_128_74 and k141_128_75) or (k141_30_23 and k141_30_24) or (k141_128_74 and k141_128_75 and k141_128_76) or (k141_30_23 and k141_30_24 and k141_30_25) or (k141_128_74 and k141_128_75 and k141_128_76 and k141_128_77)

361. Glycine betaine transport via proton antiport (periplasm)
   Glycine betaine [cytosol] + H+ [periplasm] => Glycine betaine [periplasm] + H+ [cytosol]
   Genes: k141_111_14

362. Glycine betaine transport via proton symport (periplasm)
   Glycine betaine [periplasm] + H+ [periplasm] => Glycine betaine [cytosol] + H+ [cytosol]
   Genes: k141_113_32 or k141_147_100

363. Betaine transport  sodium symport
   Glycine betaine [periplasm] + Sodium [periplasm] => Glycine betaine [cytosol] + Sodium [cytosol]
   Genes: k141_70_62

364. Glycine transport in via proton symport (periplasm)
   Glycine [periplasm] + H+ [periplasm] => Glycine [cytosol] + H+ [cytosol]
   Genes: k141_147_100 or k141_72_72 or k141_88_31

365. Glycine transport via facillitated diffusion
   Glycine [cytosol] <=> Glycine [periplasm]
   Genes: k141_115_79

366. Glycine transport in via sodium symport (periplasm)
   Glycine [periplasm] + Sodium [periplasm] => Glycine [cytosol] + Sodium [cytosol]
   Genes: k141_35_129

367. Guanosine transport in via proton symport (periplasm)
   Guanosine [periplasm] + H+ [periplasm] => Guanosine [cytosol] + H+ [cytosol]
   Genes: k141_131_4

368. Guanosine transport out via proton antiport (periplasm)
   Guanosine [cytosol] + H+ [periplasm] => Guanosine [periplasm] + H+ [cytosol]
   Genes: k141_75_2

369. Glutathione export via ABC system (cytoplasm to periplasm)
   ATP [cytosol] + Reduced glutathione [cytosol] + H2O [cytosol] => ADP [cytosol] + Reduced glutathione [periplasm] + H+ [cytosol] + Phosphate [cytosol]
   Genes: k141_145_50 or (k141_74_45 and k141_74_46)

370. Reduced glutathione via ABC system (periplasm)
   ATP [cytosol] + Reduced glutathione [periplasm] + H2O [cytosol] => ADP [cytosol] + Reduced glutathione [cytosol] + H+ [cytosol] + Phosphate [cytosol]
   Genes: k141_74_145 and k141_74_146 and k141_74_147 and k141_74_148

371. L-isoleucine transport via ABC system (periplasm)
   ATP [cytosol] + H2O [cytosol] + L-Isoleucine [periplasm] => ADP [cytosol] + H+ [cytosol] + L-Isoleucine [cytosol] + Phosphate [cytosol]
   Genes: (k141_56_117 and k141_56_118 and k141_56_119 and k141_56_123) or (k141_7_1 and k141_7_2 and k141_7_3 and k141_7_4) or (k141_56_117 and k141_56_118 and k141_56_119 and k141_56_120 and k141_56_121) or (k141_56_117 and k141_56_118 and k141_56_119 and k141_56_120 and k141_56_123)

372. L-isoleucine transport out via proton antiport (periplasm)
   H+ [periplasm] + L-Isoleucine [cytosol] => H+ [cytosol] + L-Isoleucine [periplasm]
   Genes: k141_72_8

373. L-isoleucine reversible transport via proton symport (periplasm)
   H+ [periplasm] + L-Isoleucine [periplasm] => H+ [cytosol] + L-Isoleucine [cytosol]
   Genes: k141_145_103

374. Inosine transport in via proton symport (periplasm)
   H+ [periplasm] + Inosine [periplasm] => H+ [cytosol] + Inosine [cytosol]
   Genes: k141_104_126 or k141_104_132 or k141_131_4

375. Inosine transport out via proton antiport (perisplasm)
   H+ [periplasm] + Inosine [cytosol] => H+ [cytosol] + Inosine [periplasm]
   Genes: k141_75_2

376. Lactose transport via proton aniport (periplasm)
   H+ [periplasm] + Lactose [cytosol] => H+ [cytosol] + Lactose [periplasm]
   Genes: k141_128_121 or k141_47_158

377. Lactose transport via proton symport (periplasm)
   H+ [periplasm] + Lactose [periplasm] => H+ [cytosol] + Lactose [cytosol]
   Genes: k141_70_94

378. L-leucine transport via ABC system (periplasm)
   ATP [cytosol] + H2O [cytosol] + L-Leucine [periplasm] => ADP [cytosol] + H+ [cytosol] + L-Leucine [cytosol] + Phosphate [cytosol]
   Genes: (k141_56_117 and k141_56_118 and k141_56_119 and k141_56_120) or (k141_56_117 and k141_56_118 and k141_56_119 and k141_56_123) or (k141_56_117 and k141_56_118 and k141_56_119 and k141_70_76) or (k141_7_1 and k141_7_2 and k141_7_3 and k141_7_4) or (k141_56_117 and k141_56_118 and k141_56_119 and k141_56_120 and k141_56_121) or (k141_56_117 and k141_56_118 and k141_56_119 and k141_56_120 and k141_56_123)

379. L-leucine transport out via proton antiport (periplasm)
   H+ [periplasm] + L-Leucine [cytosol] => H+ [cytosol] + L-Leucine [periplasm]
   Genes: k141_147_103 or k141_72_8

380. L-leucine reversible transport via proton symport (periplasm)
   H+ [periplasm] + L-Leucine [periplasm] => H+ [cytosol] + L-Leucine [cytosol]
   Genes: k141_145_103

381. Melibiose transport in via symport (periplasm)
   H+ [periplasm] + Melibiose [periplasm] => H+ [cytosol] + Melibiose [cytosol]
   Genes: k141_113_21 or k141_113_22 or k141_115_23 or k141_70_94

382. Melibiose transport in via antiport (periplasm)
   H+ [periplasm] + Melibiose [cytosol] => H+ [cytosol] + Melibiose [periplasm]
   Genes: k141_47_158

383. L-methionine transport via ABC system (periplasm)
   ATP [cytosol] + H2O [cytosol] + L-Methionine [periplasm] => ADP [cytosol] + H+ [cytosol] + L-Methionine [cytosol] + Phosphate [cytosol]
   Genes: (k141_114_59 and k141_114_60) or (k141_114_58 and k141_114_59 and k141_114_60) or (k141_7_1 and k141_7_2 and k141_7_3 and k141_7_4)

384. L-methionine tranport out via proton antiport (periplasm)
   H+ [periplasm] + L-Methionine [cytosol] => H+ [cytosol] + L-Methionine [periplasm]
   Genes: k141_147_103 or k141_72_8

385. Manganese transport in via permease (no H+)
   Manganese [cytosol] => Manganese [periplasm]
   Genes: k141_147_79

386. Manganese (Mn+2) transport in via proton symport (periplasm)
   H+ [periplasm] + Manganese [periplasm] => H+ [cytosol] + Manganese [cytosol]
   Genes: k141_104_125 or (k141_48_5 and k141_48_6 and k141_48_7)

387. Protoheme transport via ABC system  periplasm to cytosol
   ATP [cytosol] + H2O [cytosol] + Protoheme [periplasm] => ADP [cytosol] + H+ [cytosol] + Protoheme [cytosol] + Phosphate [cytosol]
   Genes: k141_84_13 and k141_84_14 and k141_84_18

388. Protoheme transport via ABC system (periplasm), EC 3.6.3.41
   ATP [cytosol] + H2O [cytosol] + Protoheme [cytosol] => ADP [cytosol] + H+ [cytosol] + Protoheme [periplasm] + Phosphate [cytosol]
   Genes: (k141_128_148 and k141_128_149 and k141_128_150) or (k141_128_146 and k141_128_147 and k141_128_148 and k141_128_149 and k141_128_150)

389. L-phenylalanine reversible transport via proton symport (periplasm)
   H+ [periplasm] + L-Phenylalanine [periplasm] => H+ [cytosol] + L-Phenylalanine [cytosol]
   Genes: k141_107_18 or k141_23_18 or k141_35_29 or k141_56_136

390. L-phenylalanine transport out (periplasm)
   L-Phenylalanine [cytosol] => L-Phenylalanine [periplasm]
   Genes: k141_23_18

391. L-serine reversible transport via proton symport (periplasm)
   H+ [periplasm] + L-Serine [periplasm] => H+ [cytosol] + L-Serine [cytosol]
   Genes: k141_30_138 or k141_7_142

392. L-serine export via facilitated transport
   L-Serine [cytosol] => L-Serine [periplasm]
   Genes: k141_47_147

393. L-serine via sodium symport (periplasm)
   Sodium [periplasm] + L-Serine [periplasm] => Sodium [cytosol] + L-Serine [cytosol]
   Genes: k141_7_171

394. Spermidine transport via ABC system (periplasm), EC 3.6.3.31
   ATP [cytosol] + H2O [cytosol] + Spermidine [periplasm] => ADP [cytosol] + H+ [cytosol] + Phosphate [cytosol] + Spermidine [cytosol]
   Genes: (k141_137_76 and k141_74_76) or (k141_155_32 and k141_155_33) or (k141_155_32 and k141_155_33 and k141_155_35) or (k141_137_73 and k141_137_74 and k141_137_75 and k141_137_76) or (k141_155_32 and k141_155_33 and k141_155_34 and k141_155_35)

395. Spermidine transport out via proton antiport (periplasm)
   H+ [periplasm] + Spermidine [cytosol] => H+ [cytosol] + Spermidine [periplasm]
   Genes: k141_47_116 and k141_47_117

396. L-threonine transport via ABC system (periplasm)
   ATP [cytosol] + H2O [cytosol] + L-Threonine [periplasm] => ADP [cytosol] + H+ [cytosol] + Phosphate [cytosol] + L-Threonine [cytosol]
   Genes: (k141_56_117 and k141_56_118 and k141_56_119 and k141_56_120 and k141_56_121) or (k141_56_117 and k141_56_118 and k141_56_119 and k141_56_120 and k141_56_123)

397. L-threonine efflux transport via proton antiport (periplasm)
   H+ [periplasm] + L-Threonine [cytosol] => H+ [cytosol] + L-Threonine [periplasm]
   Genes: k141_74_167 or k141_88_56

398. L-threonine reversible transport via proton symport (periplasm)
   H+ [periplasm] + L-Threonine [periplasm] => H+ [cytosol] + L-Threonine [cytosol]
   Genes: k141_7_142

399. L-threonine  via sodium symport (periplasm)
   Sodium [periplasm] + L-Threonine [periplasm] => Sodium [cytosol] + L-Threonine [cytosol]
   Genes: k141_7_171

400. L-tryptophan reversible transport via proton symport (periplasm)
   H+ [periplasm] + L-Tryptophan [periplasm] => H+ [cytosol] + L-Tryptophan [cytosol]
   Genes: k141_23_18 or k141_35_29 or k141_56_136 or k141_75_52 or k141_7_101

401. L-tryptophan transport out (periplasm)
   L-Tryptophan [cytosol] => L-Tryptophan [periplasm]
   Genes: k141_23_18

402. L-tyrosine reversible transport via proton symport (periplasm)
   H+ [periplasm] + L-Tyrosine [periplasm] => H+ [cytosol] + L-Tyrosine [cytosol]
   Genes: k141_107_18 or k141_23_18 or k141_27_7 or k141_35_29 or k141_56_136

403. L-tyrosine transport out (periplasm)
   L-Tyrosine [cytosol] => L-Tyrosine [periplasm]
   Genes: k141_23_18

404. L-valine transport via ABC system (periplasm)
   ATP [cytosol] + H2O [cytosol] + L-Valine [periplasm] => ADP [cytosol] + H+ [cytosol] + Phosphate [cytosol] + L-Valine [cytosol]
   Genes: (k141_56_117 and k141_56_118 and k141_56_119 and k141_56_123) or (k141_7_1 and k141_7_2 and k141_7_3 and k141_7_4) or (k141_56_117 and k141_56_118 and k141_56_119 and k141_56_120 and k141_56_121) or (k141_56_117 and k141_56_118 and k141_56_119 and k141_56_120 and k141_56_123)

405. L-valine transport out via proton antiport (periplasm)
   H+ [periplasm] + L-Valine [cytosol] => H+ [cytosol] + L-Valine [periplasm]
   Genes: k141_72_8 or (k141_30_27 and k141_30_28)

406. L-valine reversible transport via proton symport (periplasm)
   H+ [periplasm] + L-Valine [periplasm] => H+ [cytosol] + L-Valine [cytosol]
   Genes: k141_145_103 or (k141_30_27 and k141_30_28)

Subsystem: Transport, Inner Membrane